blankName (kaist-sbml/BtaSBML2964): Omega-3 fatty acid metabolism
Organism: Homo sapiens
75 reactions and 48 genes.

1. MAR02472, EC 1.14.19.-
   H+ + linolenoyl-CoA + NADPH + O2 -> (6Z,9Z,12Z,15Z)-octadecatetraenoyl-CoA + 2 H2O + NADP+  (cytosol)
   Genes: FADS2 or FADS1 or FADS3

2. MAR02475, EC 2.3.1.199
   (6Z,9Z,12Z,15Z)-octadecatetraenoyl-CoA + H+ + malonyl-CoA -> 3-keto-eicosa-8,11,14,17-all-cis-tetraenoyl-CoA + CO2 + CoA  (cytosol)
   Genes: ELOVL5 or ELOVL6 or ELOVL4 or ELOVL7 or ELOVL3 or ELOVL2 or ELOVL1
   Evidence: PMID 10970790, 10970790
   MetaNetX MNXR103792

3. MAR02478, EC 1.1.1.330
   3-keto-eicosa-8,11,14,17-all-cis-tetraenoyl-CoA + H+ + NADPH -> 3(S)-hydroxy-all-cis-8,11,14,17-eicosatetraenoyl-CoA + NADP+  (cytosol)
   Genes: HSD17B12
   Evidence: PMID 10970790, 10970790
   MetaNetX MNXR103794

4. MAR02480, EC 4.2.1.134
   3(S)-hydroxy-all-cis-8,11,14,17-eicosatetraenoyl-CoA -> eicosa-(2E,8Z,11Z,14Z,17Z)-pentaenoyl-CoA + H2O  (cytosol)
   Genes: HIGD2A or HACD1 or HACD3 or HACD2 or HACD4
   Evidence: PMID 10970790, 10970790
   MetaNetX MNXR103795

5. MAR02482, EC 1.3.1.93
   eicosa-(2E,8Z,11Z,14Z,17Z)-pentaenoyl-CoA + H+ + NADPH -> (8Z,11Z,14Z,17Z)-eicosatetraenoyl-CoA + NADP+  (cytosol)
   Genes: TECR or TECRL
   Evidence: PMID 10970790, 10970790
   MetaNetX MNXR103790

6. MAR02484, EC 1.14.19.-
   (8Z,11Z,14Z,17Z)-eicosatetraenoyl-CoA + H+ + NADPH + O2 -> (5Z,8Z,11Z,14Z,17Z)-eicosapentaenoyl-CoA + 2 H2O + NADP+  (cytosol)
   Genes: FADS2 or FADS1 or FADS3

7. MAR02486, EC 2.3.1.199
   (5Z,8Z,11Z,14Z,17Z)-eicosapentaenoyl-CoA + H+ + malonyl-CoA -> 3-oxo-docosa-7,10,13,16,19-all-cis-pentaenoyl-CoA + CO2 + CoA  (cytosol)
   Genes: ELOVL5 or ELOVL6 or ELOVL4 or ELOVL7 or ELOVL3 or ELOVL2 or ELOVL1
   Evidence: PMID 10970790, 10970790
   MetaNetX MNXR103797

8. MAR02489, EC 1.1.1.330
   3-oxo-docosa-7,10,13,16,19-all-cis-pentaenoyl-CoA + H+ + NADPH -> 3(S)-hydroxy-docosa-7,10,13,16,19-all-cis-pentaenoyl-CoA + NADP+  (cytosol)
   Genes: HSD17B12
   Evidence: PMID 10970790, 10970790
   MetaNetX MNXR103798

9. MAR02491, EC 4.2.1.134
   3(S)-hydroxy-docosa-7,10,13,16,19-all-cis-pentaenoyl-CoA -> 2-trans-7,10,13,16,19-all-cis-docosahexaenoyl-CoA + H2O  (cytosol)
   Genes: HIGD2A or HACD1 or HACD3 or HACD2 or HACD4
   Evidence: PMID 10970790, 10970790
   MetaNetX MNXR103799

10. MAR02493, EC 1.3.1.93
   2-trans-7,10,13,16,19-all-cis-docosahexaenoyl-CoA + H+ + NADPH -> (7Z,10Z,13Z,16Z,19Z)-docosapentaenoyl-CoA + NADP+  (cytosol)
   Genes: TECR or TECRL
   Evidence: PMID 10970790, 10970790
   MetaNetX MNXR103796

11. MAR02495
   (7Z,10Z,13Z,16Z,19Z)-docosapentaenoyl-CoA + H+ + NADPH + O2 -> (4Z,7Z,10Z,13Z,16Z,19Z)-docosahexaenoyl-CoA + 2 H2O + NADP+  (cytosol)

12. MAR02497, EC 2.3.1.199
   (7Z,10Z,13Z,16Z,19Z)-docosapentaenoyl-CoA + H+ + malonyl-CoA -> 3-oxo-tetracosa-9,12,15,18,21-all-cis-pentaenoyl-CoA + CO2 + CoA  (cytosol)
   Genes: ELOVL5 or ELOVL6 or ELOVL4 or ELOVL7 or ELOVL3 or ELOVL2 or ELOVL1
   Evidence: PMID 10970790, 10970790
   MetaNetX MNXR103801

13. MAR02499, EC 1.1.1.330
   3-oxo-tetracosa-9,12,15,18,21-all-cis-pentaenoyl-CoA + H+ + NADPH -> 3(S)-hydroxy-tetracosa-9,12,15,18,21-all-cis-pentaenoyl-CoA + NADP+  (cytosol)
   Genes: HSD17B12
   Evidence: PMID 10970790, 10970790
   MetaNetX MNXR103802

14. MAR02501, EC 4.2.1.134
   3(S)-hydroxy-tetracosa-9,12,15,18,21-all-cis-pentaenoyl-CoA -> 2-trans-9,12,15,18,21-all-cis-tetracosahexaenoyl-CoA + H2O  (cytosol)
   Genes: HIGD2A or HACD1 or HACD3 or HACD2 or HACD4
   Evidence: PMID 10970790, 10970790
   MetaNetX MNXR103803

15. MAR02503, EC 1.3.1.93
   2-trans-9,12,15,18,21-all-cis-tetracosahexaenoyl-CoA + H+ + NADPH -> (9Z,12Z,15Z,18Z,21Z)-tetracosapentaenoyl-CoA + NADP+  (cytosol)
   Genes: TECR or TECRL
   Evidence: PMID 10970790, 10970790
   MetaNetX MNXR103800

16. MAR02505, EC 1.14.19.3
   (9Z,12Z,15Z,18Z,21Z)-tetracosapentaenoyl-CoA + H+ + NADH + O2 -> (6Z,9Z,12Z,15Z,18Z,21Z)-tetracosahexaenoyl-CoA + 2 H2O + NAD+  (cytosol)
   Genes: FADS2 or FADS1 or FADS3

17. MAR02515, EC 2.3.1.199
   (8Z,11Z,14Z,17Z)-eicosatetraenoyl-CoA + H+ + malonyl-CoA -> 3-oxo-docosa-10,13,16,19-all-cis-tetraenoyl-CoA + CO2 + CoA  (cytosol)
   Genes: ELOVL5 or ELOVL6 or ELOVL4 or ELOVL7 or ELOVL3 or ELOVL2 or ELOVL1
   Evidence: PMID 10970790, 10970790
   MetaNetX MNXR103821

18. MAR02516, EC 1.1.1.330
   3-oxo-docosa-10,13,16,19-all-cis-tetraenoyl-CoA + H+ + NADPH -> 3(S)-hydroxy-docosa-10,13,16,19-all-cis-tetraenoyl-CoA + NADP+  (cytosol)
   Genes: HSD17B12
   Evidence: PMID 10970790, 10970790
   MetaNetX MNXR103822

19. MAR02518, EC 4.2.1.134
   3(S)-hydroxy-docosa-10,13,16,19-all-cis-tetraenoyl-CoA -> H2O + trans,cis,cis,cis,cis-2,10,13,16,19-docosapentaenoyl-CoA  (cytosol)
   Genes: HIGD2A or HACD1 or HACD3 or HACD2 or HACD4
   Evidence: PMID 10970790, 10970790
   MetaNetX MNXR103823

20. MAR02520, EC 1.3.1.93
   H+ + NADPH + trans,cis,cis,cis,cis-2,10,13,16,19-docosapentaenoyl-CoA -> 10,13,16,19-docosatetraenoyl-CoA + NADP+  (cytosol)
   Genes: TECR or TECRL
   Evidence: PMID 10970790, 10970790
   MetaNetX MNXR103820

21. MAR02522, EC 2.3.1.199
   10,13,16,19-docosatetraenoyl-CoA + H+ + malonyl-CoA -> 3-oxo-tetracosa-12,15,18,21-all-cis-tetraenoyl-CoA + CO2 + CoA  (cytosol)
   Genes: ELOVL5 or ELOVL6 or ELOVL4 or ELOVL7 or ELOVL3 or ELOVL2 or ELOVL1
   Evidence: PMID 10970790, 10970790
   MetaNetX MNXR103825

22. MAR02524, EC 1.1.1.330
   3-oxo-tetracosa-12,15,18,21-all-cis-tetraenoyl-CoA + H+ + NADPH -> 3(S)-hydroxy-tetracosa-12,15,18,21-all-cis-tetraenoyl-CoA + NADP+  (cytosol)
   Genes: HSD17B12
   Evidence: PMID 10970790, 10970790
   MetaNetX MNXR103826

23. MAR02526, EC 4.2.1.134
   3(S)-hydroxy-tetracosa-12,15,18,21-all-cis-tetraenoyl-CoA -> H2O + trans,cis,cis,cis,cis-2,12,15,18,21-tetracosapentaenoyl-CoA  (cytosol)
   Genes: HIGD2A or HACD1 or HACD3 or HACD2 or HACD4
   Evidence: PMID 10970790, 10970790
   MetaNetX MNXR103827

24. MAR02528, EC 1.3.1.93
   H+ + NADPH + trans,cis,cis,cis,cis-2,12,15,18,21-tetracosapentaenoyl-CoA -> 12,15,18,21-tetracosatetraenoyl-CoA + NADP+  (cytosol)
   Genes: TECR or TECRL
   Evidence: PMID 10970790, 10970790
   MetaNetX MNXR103824

25. MAR02510, EC 1.3.3.6
   (6Z,9Z,12Z,15Z,18Z,21Z)-tetracosahexaenoyl-CoA + O2 -> delta2-THA-CoA + H2O2  (peroxisome)
   Genes: ACOX1 or ACOX3
   Evidence: PMID 11734209, 11734209

26. MAR02511, EC 4.2.1.17
   delta2-THA-CoA + H2O -> 3-hydroxy-THA-CoA  (peroxisome)
   Genes: EHHADH or ECI2 or ECI1 or HADHA
   Evidence: PMID 11734209, 11734209

27. MAR02512, EC 1.1.1.35, 1.1.1.211
   3-hydroxy-THA-CoA + NAD+ -> 3-keto-THA-CoA + H+ + NADH  (peroxisome)
   Genes: HSD17B4 or ACAA1 or EHHADH
   Evidence: PMID 11734209, 11734209

28. (4Z,7Z,10Z,13Z,16Z,19Z)-docosahexaenoyl-CoA:acetyl-CoA C-acyltransferase, EC 2.3.1.16
   3-keto-THA-CoA + CoA -> (4Z,7Z,10Z,13Z,16Z,19Z)-docosahexaenoyl-CoA + acetyl-CoA  (peroxisome)
   Genes: MYO5B or ACAA1
   Evidence: PMID 11734209, 11734209
   KEGG R07937

29. MAR02530, EC 2.3.1.199
   H+ + linolenoyl-CoA + malonyl-CoA -> 3-oxoeicosa-cis,cis,cis-11,14,17-trienoyl-CoA + CO2 + CoA  (cytosol)
   Genes: ELOVL5 or ELOVL6 or ELOVL4 or ELOVL7 or ELOVL3 or ELOVL2 or ELOVL1
   Evidence: PMID 10970790, 10970790
   MetaNetX MNXR103812

30. MAR02533, EC 1.1.1.330
   3-oxoeicosa-cis,cis,cis-11,14,17-trienoyl-CoA + H+ + NADPH -> (3S)-hydroxy-eicosa-cis,cis,cis-11,14,17-trienoyl-CoA + NADP+  (cytosol)
   Genes: HSD17B12
   Evidence: PMID 10970790, 10970790
   MetaNetX MNXR103813

31. MAR02535, EC 4.2.1.134
   (3S)-hydroxy-eicosa-cis,cis,cis-11,14,17-trienoyl-CoA -> H2O + trans,cis,cis,cis-2,11,14,17-eicosatetraenoyl-CoA  (cytosol)
   Genes: HIGD2A or HACD1 or HACD3 or HACD2 or HACD4
   Evidence: PMID 10970790, 10970790
   MetaNetX MNXR103814

32. MAR02537, EC 1.3.1.93
   H+ + NADPH + trans,cis,cis,cis-2,11,14,17-eicosatetraenoyl-CoA -> (11Z,14Z,17Z)-eicosatrienoyl-CoA + NADP+  (cytosol)
   Genes: TECR or TECRL
   Evidence: PMID 10970790, 10970790
   MetaNetX MNXR103815

33. MAR02540, EC 2.3.1.199
   (11Z,14Z,17Z)-eicosatrienoyl-CoA + H+ + malonyl-CoA -> 3-oxo-docosa-13,16,19-all-cis-trienoyl-CoA + CO2 + CoA  (cytosol)
   Genes: ELOVL5 or ELOVL6 or ELOVL4 or ELOVL7 or ELOVL3 or ELOVL2 or ELOVL1
   Evidence: PMID 10970790, 10970790
   MetaNetX MNXR103821

34. MAR02541, EC 1.1.1.330
   3-oxo-docosa-13,16,19-all-cis-trienoyl-CoA + H+ + NADPH -> 3(S)-hydroxy-docosa-13,16,19-all-cis-trienoyl-CoA + NADP+  (cytosol)
   Genes: HSD17B12
   Evidence: PMID 10970790, 10970790
   MetaNetX MNXR103822

35. MAR02542, EC 4.2.1.134
   3(S)-hydroxy-docosa-13,16,19-all-cis-trienoyl-CoA -> H2O + trans,cis,cis,cis-2,13,16,19-docosatetraenoyl-CoA  (cytosol)
   Genes: HIGD2A or HACD1 or HACD3 or HACD2 or HACD4
   Evidence: PMID 10970790, 10970790
   MetaNetX MNXR103823

36. MAR02543, EC 1.3.1.93
   H+ + NADPH + trans,cis,cis,cis-2,13,16,19-docosatetraenoyl-CoA -> 13,16,19-docosatrienoyl-CoA + NADP+  (cytosol)
   Genes: TECR or TECRL
   Evidence: PMID 10970790, 10970790
   MetaNetX MNXR103820

37. MAR02544, EC 1.13.11.34
   EPA + O2 -> 5(S)-HpEPE  (cytosol)
   Genes: ALOX5
   Evidence: PMID 10617998
   MetaNetX MNXR103921

38. MAR02545
   5(S)-HEPE + H2O <-> 5(S)-HpEPE + 2 H+  (cytosol)
   Evidence: PMID 6330066
   MetaNetX MNXR103927

39. MAR02549
   5(S)-HpEPE <-> H2O + leukotriene A5  (cytosol)
   Evidence: PMID 8847485
   MetaNetX MNXR103922

40. MAR02550
   H2O + leukotriene A5 -> 5,12-dihydroxy-(6E)-LTB5  (cytosol)
   Evidence: PMID 8847485
   MetaNetX MNXR103926

41. MAR02551, EC 3.3.2.6
   H2O + leukotriene A5 <-> leukotriene B5  (cytosol)
   Genes: LTA4H
   Evidence: PMID 6330066, 6096400
   MetaNetX MNXR103925

42. MAR02553, EC 1.14.13.30
   H+ + leukotriene B5 + NADPH + O2 -> 20-hydroxy-LTB5 + H2O + NADP+  (cytosol)
   Genes: CYP4F2 or CYP4F22 or CYP4F3
   Evidence: PMID 8847485
   MetaNetX MNXR103937

43. MAR02552, EC 4.4.1.20
   GSH + leukotriene A5 <-> leukotriene C5  (cytosol)
   Genes: LTC4S
   Evidence: PMID 6096400, 6330066
   MetaNetX MNXR103929

44. MAR02556, EC 2.3.2.2
   H2O + leukotriene C5 <-> glutamate + leukotriene D5  (cytosol)
   Genes: GGT7 or GGT6 or GGT5 or GGT1
   Evidence: PMID 6096400, 6330066
   MetaNetX MNXR103928

45. MAR02546, EC 1.1.1.184
   5(S)-HEPE + NADP+ <-> 5-oxo-EPE + H+ + NADPH  (cytosol)
   Genes: CBR1 or CBR3 or DHRS4
   Evidence: PMID 8847485
   MetaNetX MNXR103935

46. MAR02548, EC 1.1.1.184
   5(S)-HEPE + NADP+ <-> 5-oxo-EPE + H+ + NADPH  (peroxisome)
   Genes: CBR1 or CBR3 or DHRS4
   Evidence: PMID 8847485
   MetaNetX MNXR103935

47. MAR02555, EC 1.14.13.30
   H+ + leukotriene B5 + NADPH + O2 -> 20-hydroxy-LTB5 + H2O + NADP+  (endoplasmic reticulum)
   Genes: CYP4F2 or CYP4F22 or CYP4F3
   Evidence: PMID 8847485
   MetaNetX MNXR103937

48. MAR02557, EC 1.14.99.1
   EPA + O2 -> 15(R)-HpEPE  (cytosol)
   Genes: PTGS1 or PTGS2
   Evidence: PMID 11034610
   MetaNetX MNXR103923

49. MAR02558
   15(R)-HpEPE -> 15(S)-HpEPE  (cytosol)

50. MAR02559
   15(S)-HEPE + H2O <-> 15(S)-HpEPE + 2 H+  (cytosol)
   Evidence: PMID 11034610
   MetaNetX MNXR103924

51. MAR02560
   15(R)-HEPE + H2O <-> 15(R)-HpEPE + 2 H+  (cytosol)

52. MAR02561, EC 1.13.11.34
   15(R)-HEPE + O2 -> 5(S),6(S)-epoxy-15(R)-HEPE + H2O  (cytosol)
   Genes: ALOX5
   MetaNetX MNXR103931

53. MAR02562, EC 3.3.2.9, 3.3.2.10
   5(S),6(S)-epoxy-15(R)-HEPE + H2O -> 15-epi-lipoxin B5  (cytosol)
   Genes: EPHX2 or EPHX1
   Evidence: PMID 11034610
   MetaNetX MNXR103933

54. MAR02563, EC 3.3.2.9, 3.3.2.10
   5(S),6(S)-epoxy-15(R)-HEPE + H2O -> 15-epi-lipoxin A5  (cytosol)
   Genes: EPHX2 or EPHX1
   Evidence: PMID 11034610
   MetaNetX MNXR103934

55. MAR02565, EC 1.13.11.34
   EPA + O2 -> 5(S)-HpEPE  (nucleus)
   Genes: ALOX5
   Evidence: PMID 10617998
   MetaNetX MNXR103921

56. MAR02566, EC 1.14.99.1
   EPA + O2 -> 15(R)-HpEPE  (nucleus)
   Genes: PTGS1 or PTGS2
   Evidence: PMID 11034610
   MetaNetX MNXR103923

57. MAR02567
   15(R)-HEPE + H2O <-> 15(R)-HpEPE + 2 H+  (nucleus)

58. MAR02568, EC 1.13.11.34
   15(R)-HEPE + O2 -> 5(S),6(S)-epoxy-15(R)-HEPE + H2O  (nucleus)
   Genes: ALOX5
   Evidence: PMID 11034610
   MetaNetX MNXR103931

59. MAR02570, EC 1.14.99.1
   EPA + O2 -> 15(R)-HpEPE  (endoplasmic reticulum)
   Genes: PTGS1 or PTGS2
   Evidence: PMID 11034610
   MetaNetX MNXR103923

60. MAR02571
   15(R)-HEPE + H2O <-> 15(R)-HpEPE + 2 H+  (endoplasmic reticulum)

61. MAR02572, EC 1.13.11.34
   15(R)-HEPE + O2 -> 5(S),6(S)-epoxy-15(R)-HEPE + H2O  (endoplasmic reticulum)
   Genes: ALOX5
   Evidence: PMID 11034610
   MetaNetX MNXR103931

62. MAR02573, EC 3.3.2.9, 3.3.2.10
   5(S),6(S)-epoxy-15(R)-HEPE + H2O -> 15-epi-lipoxin A5  (endoplasmic reticulum)
   Genes: EPHX2 or EPHX1
   Evidence: PMID 11034610
   MetaNetX MNXR103934

63. MAR02574, EC 3.3.2.9, 3.3.2.10
   5(S),6(S)-epoxy-15(R)-HEPE + H2O -> 15-epi-lipoxin B5  (endoplasmic reticulum)
   Genes: EPHX2 or EPHX1
   Evidence: PMID 11034610
   MetaNetX MNXR103933

64. MAR02576, EC 1.14.99.1
   EPA + O2 -> 15(R)-HpEPE  (peroxisome)
   Genes: PTGS1 or PTGS2
   Evidence: PMID 11034610
   MetaNetX MNXR103923

65. MAR02577
   15(R)-HEPE + H2O <-> 15(R)-HpEPE + 2 H+  (peroxisome)

66. MAR02578, EC 1.13.11.34
   15(R)-HEPE + O2 -> 5(S),6(S)-epoxy-15(R)-HEPE + H2O  (peroxisome)
   Genes: ALOX5
   MetaNetX MNXR103931

67. MAR02579, EC 3.3.2.9, 3.3.2.10
   5(S),6(S)-epoxy-15(R)-HEPE + H2O -> 15-epi-lipoxin A5  (peroxisome)
   Genes: EPHX2 or EPHX1
   Evidence: PMID 11034610
   MetaNetX MNXR103934

68. MAR02580, EC 3.3.2.9, 3.3.2.10
   5(S),6(S)-epoxy-15(R)-HEPE + H2O -> 15-epi-lipoxin B5  (peroxisome)
   Genes: EPHX2 or EPHX1
   Evidence: PMID 11034610
   MetaNetX MNXR103933

69. MAR02581, EC 1.14.99.1
   EPA + H+ + NADPH + 2 O2 -> H2O + NADP+ + PGH3  (cytosol)
   Genes: PTGS1 or PTGS2 or TBCB

70. MAR02583, EC 5.3.99.3
   PGH3 <-> prostaglandin E3  (cytosol)
   Genes: PTGES3 or PTGES or PTGES2
   Evidence: PMID 12234478
   MetaNetX MNXR103930

71. MAR02582, EC 1.14.99.1
   EPA + H+ + NADPH + 2 O2 -> H2O + NADP+ + PGH3  (nucleus)
   Genes: PTGS1 or PTGS2 or TBCB

72. MAR02584, EC 5.3.99.3
   PGH3 <-> prostaglandin E3  (nucleus)
   Genes: PTGES3 or PTGES or PTGES2
   Evidence: PMID 12234478
   MetaNetX MNXR103930

73. MAR02586, EC 1.13.11.34
   (18R)-HEPE + O2 -> 5,6-epoxy,(18R)-HEPE + H2O  (cytosol)
   Genes: ALOX5
   MetaNetX MNXR103936

74. MAR02587
   5,12,18R-TriHEPE <-> 5,6-epoxy,(18R)-HEPE + H2O  (cytosol)
   Evidence: PMID 11034610
   MetaNetX MNXR103932

75. MAR02588, EC 1.13.11.34
   (18R)-hydroxy-(5Z,8Z,11Z,14Z,16E)-eicosapentaenoic acid + O2 <-> 5,6-epoxy,(18R)-HEPE + H2O  (cytosol)
   Genes: ALOX5
   Evidence: PMID 11034610
   MetaNetX MNXR103936

Genes: FADS2, FADS1, FADS3, ELOVL5, ELOVL6, ELOVL4, ELOVL7, ELOVL3, ELOVL2, ELOVL1, HSD17B12, HIGD2A, HACD1, HACD3, HACD2, HACD4, TECR, TECRL, ACOX1, ACOX3, EHHADH, ECI2, ECI1, HADHA, HSD17B4, ACAA1, MYO5B, ALOX5, CBR1, CBR3, DHRS4, LTA4H, LTC4S, CYP4F2, CYP4F22, CYP4F3, GGT7, GGT6, GGT5, GGT1, PTGS1, PTGS2, EPHX2, EPHX1, TBCB, PTGES3, PTGES, PTGES2